# Microbial metabolism in diverse environments - Chryseobacterium daecheongense (part 2 of 2)
KEGG pathway cdae01120
Organism: Chryseobacterium daecheongense (Prokaryotes > Bacteria > Bacteroidota > Chryseobacterium)
Genes are placed on KEGG's reference pathway by orthology. The organism may not use every step.

Further reactions
* 10-Formyltetrahydrofolate <=> 5,10-Methenyltetrahydrofolate. 5,10-Methenyltetrahydrofolate + H2O <=> 10-Formyltetrahydrofolate + H+ (R01655, EC 3.5.4.9). Catalysed by methylenetetrahydrofolate dehydrogenase (NADP+) / methenyltetrahydrofolate cyclohydrolase: MUU74_06100.
* 5,10-Methenyltetrahydrofolate <=> 5,10-Methylenetetrahydrofolate. 5,10-Methylenetetrahydrofolate + NADP+ <=> 5,10-Methenyltetrahydrofolate + NADPH (R01220, EC 1.5.1.5). Catalysed by methylenetetrahydrofolate dehydrogenase (NADP+) / methenyltetrahydrofolate cyclohydrolase: MUU74_06100.
* 5,10-Methylenetetrahydrofolate <=> 5-Methyltetrahydrofolate. 5-Methyltetrahydrofolate + NAD+ <=> 5,10-Methylenetetrahydrofolate + NADH + H+ (R07168, EC 1.5.1.54). Catalysed by methylenetetrahydrofolate reductase (NADH): metF (MUU74_02755).
* (2R)-3-Sulfolactate <=> 3-Sulfopyruvate. (2R)-3-Sulfolactate + NAD+ <=> 3-Sulfopyruvate + NADH + H+ (R07136, EC 1.1.1.37). Catalysed by malate dehydrogenase: MUU74_09830.
* L-Aspartate <=> 4-Phospho-L-aspartate. ATP + L-Aspartate <=> ADP + 4-Phospho-L-aspartate (R00480, EC 2.7.2.4). Catalysed by aspartate kinase: MUU74_10280; bifunctional aspartokinase / homoserine dehydrogenase 1: MUU74_02785.
* 4-Phospho-L-aspartate <=> L-Aspartate 4-semialdehyde. L-Aspartate 4-semialdehyde + Orthophosphate + NADP+ <=> 4-Phospho-L-aspartate + NADPH + H+ (R02291, EC 1.2.1.11). Catalysed by aspartate-semialdehyde dehydrogenase: MUU74_03805.
* L-Ribulose 5-phosphate <=> D-Xylulose 5-phosphate (R05850, EC 5.1.3.4). Catalysed by L-ribulose-5-phosphate 4-epimerase: MUU74_15005.
* D-Galacturonate <=> D-Tagaturonate (R01983, EC 5.3.1.12). Catalysed by glucuronate isomerase: uxaC (MUU74_15135).
* D-Fructose 6-phosphate <=> D-Fructose 1,6-bisphosphate. ATP + D-Fructose 6-phosphate <=> ADP + D-Fructose 1,6-bisphosphate (R00756, EC 2.7.1.11). Catalysed by 6-phosphofructokinase 1: pfkA (MUU74_08275).
* Oxaloacetate <=> Phosphoenolpyruvate. ATP + Oxaloacetate <=> ADP + Phosphoenolpyruvate + CO2 (R00341, EC 4.1.1.49). Catalysed by phosphoenolpyruvate carboxykinase (ATP): pckA (MUU74_03465), pckA (MUU74_16965), pckA (MUU74_17625).
* (S)-Malate <=> Pyruvate + CO2. (S)-Malate + NADP+ <=> Pyruvate + CO2 + NADPH + H+ (R00216, EC 1.1.1.40). Catalysed by malate dehydrogenase (oxaloacetate-decarboxylating)(NADP+): MUU74_02130.
* Acetaldehyde <=> Acetate. Acetaldehyde + NAD+ + H2O <=> Acetate + NADH + H+ (R00710, EC 1.2.1.3). Catalysed by aldehyde dehydrogenase (NAD+): MUU74_10950.
* Succinate + 2-Hydroxy-2,4-pentadienoate <=> 2-Hydroxy-6-oxonona-2,4-diene-1,9-dioate. 2-Hydroxy-2,4-pentadienoate + Succinate <=> 2-Hydroxy-6-oxonona-2,4-diene-1,9-dioate + H2O (R02603, EC 3.7.1.14). Catalysed by 2-hydroxy-6-oxonona-2,4-dienedioate hydrolase: MUU74_05515.
* Fumarate + Acetoacetate <=> 4-Fumarylacetoacetate. Acetoacetate + Fumarate <=> 4-Fumarylacetoacetate + H2O (R01364, EC 3.7.1.2). Catalysed by fumarylacetoacetase: fahA (MUU74_00860).
* (S)-Malate <=> Glyoxylate. (S)-Malate + CoA <=> Acetyl-CoA + H2O + Glyoxylate (R00472, EC 2.3.3.9). Catalysed by malate synthase: aceB (MUU74_08810).
* Pyruvate <=> Phosphoenolpyruvate. ATP + Pyruvate <=> ADP + Phosphoenolpyruvate (R00200, EC 2.7.1.40). Catalysed by pyruvate kinase: pyk (MUU74_07455).
* Pyruvate <=> Acetyl-CoA. Pyruvate + CoA + NAD+ <=> Acetyl-CoA + CO2 + NADH + H+ (R00209, EC 1.2.1.104). Catalysed by pyruvate dehydrogenase E1 component subunit alpha: pdhA (MUU74_14375); pyruvate dehydrogenase E1 component subunit beta: MUU74_08985; dihydrolipoyl dehydrogenase: lpdA (MUU74_11255), lpdA (MUU74_12500); pyruvate dehydrogenase E2 component (dihydrolipoyllysine-residue acetyltransferase): MUU74_14370.
* Succinate semialdehyde <=> Succinate. Succinate semialdehyde + NAD+ + H2O <=> Succinate + NADH + H+ (R00713, EC 1.2.1.16). Catalysed by succinate-semialdehyde dehydrogenase / glutarate-semialdehyde dehydrogenase: MUU74_07450.
* Succinate semialdehyde <=> Succinate. Succinate semialdehyde + NADP+ + H2O <=> Succinate + NADPH + H+ (R00714, EC 1.2.1.16, 1.2.1.79). Catalysed by succinate-semialdehyde dehydrogenase / glutarate-semialdehyde dehydrogenase: MUU74_07450.
* (S)-3-Hydroxybutanoyl-CoA <=> Acetoacetyl-CoA. (S)-3-Hydroxybutanoyl-CoA + NADP+ <=> Acetoacetyl-CoA + NADPH + H+ (R01976, EC 1.1.1.157). Catalysed by 3-hydroxybutyryl-CoA dehydrogenase: MUU74_02405, MUU74_11565.
* 2-Oxoglutarate <=> Succinyl-CoA. 2-Oxoglutarate + CoA + NAD+ <=> Succinyl-CoA + CO2 + NADH + H+ (R08549, EC 1.2.1.105). Catalysed by 2-oxoglutarate dehydrogenase E1 component: MUU74_12685; dihydrolipoyl dehydrogenase: lpdA; 2-oxoglutarate dehydrogenase E2 component (dihydrolipoamide succinyltransferase): odhB (MUU74_12690), MUU74_12770.
* L-Glutamate <=> L-Glutamyl-tRNA(Glu). tRNA(Glu) + L-Glutamate + ATP <=> L-Glutamyl-tRNA(Glu) + Diphosphate + AMP (R05578, EC 6.1.1.17, 6.1.1.24). Catalysed by glutamyl-tRNA synthetase: gltX (MUU74_07020).
* L-Glutamyl-tRNA(Glu) <=> (S)-4-Amino-5-oxopentanoate. L-Glutamyl-tRNA(Glu) + NADPH + H+ <=> (S)-4-Amino-5-oxopentanoate + tRNA(Glu) + NADP+ (R04109, EC 1.2.1.70). Catalysed by glutamyl-tRNA reductase: hemA (MUU74_04275).
* (S)-4-Amino-5-oxopentanoate <=> 5-Aminolevulinate. 5-Aminolevulinate <=> (S)-4-Amino-5-oxopentanoate (R02272, EC 5.4.3.8). Catalysed by glutamate-1-semialdehyde 2,1-aminomutase: hemL (MUU74_10015).
* 5-Aminolevulinate <=> Porphobilinogen. 2 5-Aminolevulinate <=> Porphobilinogen + 2 H2O (R00036, EC 4.2.1.24). Catalysed by porphobilinogen synthase: hemB (MUU74_09585).
* Porphobilinogen <=> Hydroxymethylbilane. 4 Porphobilinogen + H2O <=> Hydroxymethylbilane + 4 Ammonia (R00084, EC 2.5.1.61). Catalysed by hydroxymethylbilane synthase: hemC (MUU74_04285).
* Hydroxymethylbilane <=> Uroporphyrinogen III. Hydroxymethylbilane <=> Uroporphyrinogen III + H2O (R03165, EC 4.2.1.75). Catalysed by uroporphyrinogen-III synthase: MUU74_03960.
* Uroporphyrinogen III <=> Precorrin 2. 2 S-Adenosyl-L-methionine + Uroporphyrinogen III <=> 2 S-Adenosyl-L-homocysteine + Precorrin 2 (R03194, EC 2.1.1.107). Catalysed by uroporphyrin-III C-methyltransferase / precorrin-2 dehydrogenase / sirohydrochlorin ferrochelatase: cobA (MUU74_13485).
* Precorrin 2 <=> Sirohydrochlorin. Precorrin 2 + NAD+ <=> Sirohydrochlorin + NADH + H+ (R03947, EC 1.3.1.76). Catalysed by uroporphyrin-III C-methyltransferase / precorrin-2 dehydrogenase / sirohydrochlorin ferrochelatase: cobA.
* Isocitrate <=> Glyoxylate. Isocitrate <=> Succinate + Glyoxylate (R00479, EC 4.1.3.1). Catalysed by isocitrate/methylisocitrate lyase: aceA.
* 3-Phospho-D-glycerate <=> 3-Phosphonooxypyruvate. 3-Phospho-D-glycerate + NAD+ <=> 3-Phosphonooxypyruvate + NADH + H+ (R01513, EC 1.1.1.95). Catalysed by D-3-phosphoglycerate dehydrogenase / 2-oxoglutarate reductase: MUU74_06350, MUU74_14700, MUU74_15805.
* D-Glyceraldehyde 3-phosphate <=> 3-Phospho-D-glycerate. D-Glyceraldehyde 3-phosphate + NADP+ + H2O <=> 3-Phospho-D-glycerate + NADPH + H+ (R01058, EC 1.2.1.9). Catalysed by glyceraldehyde-3-phosphate dehydrogenase (NADP+): MUU74_11655.
* D-Ribose 5-phosphate <=> 5-Phospho-alpha-D-ribose 1-diphosphate. ATP + D-Ribose 5-phosphate <=> AMP + 5-Phospho-alpha-D-ribose 1-diphosphate (R01049, EC 2.7.6.1). Catalysed by ribose-phosphate pyrophosphokinase: MUU74_04315.
* L-Serine <=> O-Acetyl-L-serine. L-Serine + Acetyl-CoA <=> O-Acetyl-L-serine + CoA (R00586, EC 2.3.1.30). Catalysed by serine O-acetyltransferase: MUU74_03655, MUU74_13495.
* Hydrogen sulfide + O-Acetyl-L-serine <=> Acetate + L-Cysteine. O-Acetyl-L-serine + Hydrogen sulfide <=> L-Cysteine + Acetate (R00897, EC 2.5.1.47). Catalysed by cysteine synthase: cysK (MUU74_13490).
* L-Serine <=> 5,10-Methylenetetrahydromethanopterin. L-Serine + 5,6,7,8-Tetrahydromethanopterin <=> 5,10-Methylenetetrahydromethanopterin + Glycine + H2O (R09099, EC 2.1.2.1). Catalysed by glycine hydroxymethyltransferase: MUU74_09315.
* 2-Phospho-D-glycerate <=> 3-Phospho-D-glycerate (R01518, EC 5.4.2.12). Catalysed by 2,3-bisphosphoglycerate-independent phosphoglycerate mutase: gpmI (MUU74_14515).
* alpha-D-Glucose 6-phosphate <=> beta-D-Fructose 6-phosphate (R02740, EC 5.3.1.9). Catalysed by glucose-6-phosphate isomerase: pgi.
* Homogentisate <=> 4-Maleylacetoacetate. Homogentisate + Oxygen <=> 4-Maleylacetoacetate (R02519, EC 1.13.11.5). Catalysed by homogentisate 1,2-dioxygenase: MUU74_00835.
* L-Aspartate 4-semialdehyde <=> (2S,4S)-4-Hydroxy-2,3,4,5-tetrahydrodipicolinate. L-Aspartate 4-semialdehyde + Pyruvate <=> (2S,4S)-4-Hydroxy-2,3,4,5-tetrahydrodipicolinate + H2O (R10147, EC 4.3.3.7). Catalysed by 4-hydroxy-tetrahydrodipicolinate synthase: dapA (MUU74_01385).
* 3-Hydroxypimeloyl-CoA <=> 3-Oxopimeloyl-CoA. 3-Hydroxypimeloyl-CoA + NAD+ <=> 3-Oxopimeloyl-CoA + NADH + H+ (R05305, EC 1.1.1.35). Catalysed by 3-hydroxyacyl-CoA dehydrogenase: MUU74_14195.
* 3-Oxopimeloyl-CoA <=> Glutaryl-CoA. 3-Oxopimeloyl-CoA + CoA <=> Glutaryl-CoA + Acetyl-CoA (R05586, EC 2.3.1.16). Catalysed by acetyl-CoA acyltransferase: MUU74_14205.
* Ammonia <=> L-Glutamine. ATP + L-Glutamate + Ammonia <=> ADP + Orthophosphate + L-Glutamine (R00253, EC 6.3.1.2). Catalysed by glutamine synthetase: MUU74_04235.
* 3'-Phosphoadenylyl sulfate <=> Adenylyl sulfate. 3'-Phosphoadenylyl sulfate + H2O <=> Adenylyl sulfate + Orthophosphate (R00508, EC 3.1.3.7). Catalysed by bifunctional oligoribonuclease and PAP phosphatase NrnA: MUU74_07130.
* O-Succinyl-L-homoserine + Hydrogen sulfide <=> L-Homocysteine + Succinate (R01288, EC 2.5.1.-). Catalysed by O-succinylhomoserine sulfhydrylase: MUU74_02780.
* Thiosulfate <=> Sulfite. Thiosulfate + Cyanide ion <=> Sulfite + Thiocyanate (R01931, EC 2.8.1.1). Catalysed by thiosulfate/3-mercaptopyruvate sulfurtransferase: MUU74_04730; thiosulfate sulfurtransferase: MUU74_05830, MUU74_11960, MUU74_13570, MUU74_17785.
* D-Fructose 1-phosphate <=> Glycerone phosphate. D-Fructose 1-phosphate <=> Glycerone phosphate + D-Glyceraldehyde (R02568, EC 4.1.2.13). Catalysed by fructose-bisphosphate aldolase, class II: fbaA.
* alpha-D-Glucose <=> beta-D-Glucose (R01602, EC 5.1.3.3). Catalysed by aldose 1-epimerase: MUU74_14995.
* beta-D-Glucose <=> D-Glucono-1,5-lactone. beta-D-Glucose + NAD+ <=> D-Glucono-1,5-lactone + NADH + H+ (R01520, EC 1.1.1.47). Catalysed by glucose 1-dehydrogenase: MUU74_01415.
* D-Glucono-1,5-lactone <=> D-Gluconic acid. D-Glucono-1,5-lactone + H2O <=> D-Gluconic acid (R01519, EC 3.1.1.17). Catalysed by gluconolactonase: MUU74_16400.
* beta-D-Glucose <=> D-Glucono-1,5-lactone. beta-D-Glucose + NADP+ <=> D-Glucono-1,5-lactone + NADPH + H+ (R01521, EC 1.1.1.47). Catalysed by glucose 1-dehydrogenase: MUU74_01415.
* beta-D-Glucose <=> beta-D-Glucose 6-phosphate. ATP + beta-D-Glucose <=> ADP + beta-D-Glucose 6-phosphate (R01600, EC 2.7.1.2). Catalysed by glucokinase: MUU74_16915; glucokinase: MUU74_05590.
* alpha-D-Glucose <=> alpha-D-Glucose 6-phosphate. ATP + alpha-D-Glucose <=> ADP + alpha-D-Glucose 6-phosphate (R01786, EC 2.7.1.2). Catalysed by glucokinase: MUU74_16915; glucokinase: MUU74_05590.
* D-Glucose 1-phosphate <=> alpha-D-Glucose 6-phosphate (R00959, EC 5.4.2.2). Catalysed by phosphoglucomutase: MUU74_13110.
* D-Glucuronate <=> D-Fructuronate (R01482, EC 5.3.1.12). Catalysed by glucuronate isomerase: uxaC.
* Pyridoxamine <=> Pyridoxal. Pyridoxamine + H2O + Oxygen <=> Pyridoxal + Ammonia + Hydrogen peroxide (R01710, EC 1.4.3.5). Catalysed by pyridoxamine 5'-phosphate oxidase: pdxH (MUU74_09050).
* Pyridoxine <=> Pyridoxal. Pyridoxine + Oxygen <=> Pyridoxal + Hydrogen peroxide (R01711, EC 1.4.3.5). Catalysed by pyridoxamine 5'-phosphate oxidase: pdxH.
* L-Threonine <=> Glycine. L-Threonine <=> Glycine + Acetaldehyde (R00751, EC 4.1.2.48). Catalysed by threonine aldolase: MUU74_13300.
* L-Homoserine <=> L-Aspartate 4-semialdehyde. L-Homoserine + NAD+ <=> L-Aspartate 4-semialdehyde + NADH + H+ (R01773, EC 1.1.1.3). Catalysed by bifunctional aspartokinase / homoserine dehydrogenase 1: MUU74_02785.
* L-Homoserine <=> L-Aspartate 4-semialdehyde. L-Homoserine + NADP+ <=> L-Aspartate 4-semialdehyde + NADPH + H+ (R01775, EC 1.1.1.3). Catalysed by bifunctional aspartokinase / homoserine dehydrogenase 1: MUU74_02785.
* L-Homoserine <=> O-Succinyl-L-homoserine. Succinyl-CoA + L-Homoserine <=> CoA + O-Succinyl-L-homoserine (R01777, EC 2.3.1.46). Catalysed by homoserine O-acetyltransferase/O-succinyltransferase: MUU74_02790.
* epsilon-Caprolactone <=> 6-Hydroxyhexanoic acid. epsilon-Caprolactone + H2O <=> 6-Hydroxyhexanoic acid (R03751, EC 3.1.1.17). Catalysed by gluconolactonase: MUU74_16400.
* LL-2,6-Diaminoheptanedioate <=> meso-2,6-Diaminoheptanedioate (R02735, EC 5.1.1.7). Catalysed by diaminopimelate epimerase: dapF (MUU74_15495).
* meso-2,6-Diaminoheptanedioate <=> L-Lysine. meso-2,6-Diaminoheptanedioate <=> L-Lysine + CO2 (R00451, EC 4.1.1.20). Catalysed by diaminopimelate decarboxylase: lysA (MUU74_05855).
* D-Allose 6-phosphate <=> D-Allulose 6-phosphate (R09030, EC 5.3.1.6). Catalysed by ribose 5-phosphate isomerase B: rpiB.
* 3-Hydroxy-3-(4-methylpent-3-en-1-yl)glutaryl-CoA <=> 7-Methyl-3-oxo-6-octenoyl-CoA. 3-Hydroxy-3-(4-methylpent-3-en-1-yl)glutaryl-CoA <=> 7-Methyl-3-oxo-6-octenoyl-CoA + Acetate (R08090, EC 4.1.3.4). Catalysed by hydroxymethylglutaryl-CoA lyase: MUU74_04735.
* 7-Methyl-3-oxo-6-octenoyl-CoA <=> 5-Methylhex-4-enoyl-CoA + Acetyl-CoA. 7-Methyl-3-oxo-6-octenoyl-CoA + CoA <=> 5-Methylhex-4-enoyl-CoA + Acetyl-CoA (R08091, EC 2.3.1.16). Catalysed by acetyl-CoA acyltransferase: MUU74_14205.
* 5-Methyl-3-oxo-4-hexenoyl-CoA <=> 3-Methylcrotonyl-CoA. 5-Methyl-3-oxo-4-hexenoyl-CoA + CoA <=> 3-Methylcrotonyl-CoA + Acetyl-CoA (R08095, EC 2.3.1.16). Catalysed by acetyl-CoA acyltransferase: MUU74_14205.
* O-Phospho-L-serine <=> 3-Phosphonooxypyruvate. O-Phospho-L-serine + 2-Oxoglutarate <=> 3-Phosphonooxypyruvate + L-Glutamate (R04173, EC 2.6.1.52). Catalysed by phosphoserine aminotransferase: serC (MUU74_14695).
* 2,3,4,5-Tetrahydrodipicolinate <=> (2S,4S)-4-Hydroxy-2,3,4,5-tetrahydrodipicolinate. 2,3,4,5-Tetrahydrodipicolinate + NAD+ + H2O <=> (2S,4S)-4-Hydroxy-2,3,4,5-tetrahydrodipicolinate + NADH + H+ (R04198, EC 1.17.1.8). Catalysed by 4-hydroxy-tetrahydrodipicolinate reductase: dapB (MUU74_00115).
* 2,3,4,5-Tetrahydrodipicolinate <=> (2S,4S)-4-Hydroxy-2,3,4,5-tetrahydrodipicolinate. 2,3,4,5-Tetrahydrodipicolinate + NADP+ + H2O <=> (2S,4S)-4-Hydroxy-2,3,4,5-tetrahydrodipicolinate + NADPH + H+ (R04199, EC 1.17.1.8). Catalysed by 4-hydroxy-tetrahydrodipicolinate reductase: dapB.
* 2,3,4,5-Tetrahydrodipicolinate <=> N-Succinyl-2-L-amino-6-oxoheptanedioate. Succinyl-CoA + 2,3,4,5-Tetrahydrodipicolinate + H2O <=> CoA + N-Succinyl-2-L-amino-6-oxoheptanedioate (R04365, EC 2.3.1.117). Catalysed by 2,3,4,5-tetrahydropyridine-2,6-dicarboxylate N-succinyltransferase: MUU74_14000.
* N-Succinyl-LL-2,6-diaminoheptanedioate <=> N-Succinyl-2-L-amino-6-oxoheptanedioate. N-Succinyl-LL-2,6-diaminoheptanedioate + 2-Oxoglutarate <=> N-Succinyl-2-L-amino-6-oxoheptanedioate + L-Glutamate (R04475, EC 2.6.1.17). Catalysed by acetylornithine/N-succinyldiaminopimelate aminotransferase: MUU74_09025, MUU74_15330.
* Chloroacetaldehyde <=> Chloroacetic acid. Chloroacetaldehyde + NAD+ + H2O <=> Chloroacetic acid + NADH + H+ (R05286, EC 1.2.1.3). Catalysed by aldehyde dehydrogenase (NAD+): MUU74_10950.
* trans-3-Chloroallyl aldehyde <=> trans-3-Chloroacrylic acid. trans-3-Chloroallyl aldehyde + H2O <=> trans-3-Chloroacrylic acid + 2 H+ (R05237, EC 1.2.1.3). Catalysed by aldehyde dehydrogenase (NAD+): MUU74_10950.
* cis-3-Chloroallyl aldehyde <=> cis-3-Chloroacrylic acid. cis-3-Chloroallyl aldehyde + H2O <=> cis-3-Chloroacrylic acid + 2 H+ (R05238, EC 1.2.1.3). Catalysed by aldehyde dehydrogenase (NAD+): MUU74_10950.
* Benzoylacetyl-CoA <=> Benzoyl-CoA. Benzoylacetyl-CoA + CoA <=> Benzoyl-CoA + Acetyl-CoA (R05506, EC 2.3.1.16). Catalysed by acetyl-CoA acyltransferase: MUU74_14205.
* D-Mannonate <=> 2-Dehydro-3-deoxy-D-gluconate. D-Mannonate <=> 2-Dehydro-3-deoxy-D-gluconate + H2O (R05606, EC 4.2.1.8). Catalysed by mannonate dehydratase: uxuA (MUU74_15145).
* L-Fucose <=> L-Fucono-1,5-lactone. L-Fucose + NAD+ <=> L-Fucono-1,5-lactone + NADH + H+ (R08926, EC 1.1.1.122). Catalysed by D-threo-aldose 1-dehydrogenase: MUU74_13525.
* 3,24-Dioxocholest-4-en-26-oyl-CoA <=> 3-Oxochol-4-en-24-oyl-CoA. 3,24-Dioxocholest-4-en-26-oyl-CoA + CoA <=> 3-Oxochol-4-en-24-oyl-CoA + Propanoyl-CoA (R13467, EC 2.3.1.16). Catalysed by acetyl-CoA acyltransferase: MUU74_14205.
* 3,22-Dioxochol-4-en-24-oyl-CoA <=> 3-Oxopregnene-20-carboxyl-CoA. 3,22-Dioxochol-4-en-24-oyl-CoA + CoA <=> 3-Oxopregnene-20-carboxyl-CoA + Acetyl-CoA (R13471, EC 2.3.1.16). Catalysed by acetyl-CoA acyltransferase: MUU74_14205.
* 3-[(3aS,4S,5R,7aS)-5-Hydroxy-7a-methyl-1-oxooctahydro-1H-inden-4-yl]-3-oxopropanoyl-CoA <=> (3aS,4S,5R,7aS)-5-Hydroxy-7a-methyl-1-oxooctahydro-1H-indene-4-carboxyl-CoA + Acetyl-CoA. 3-[(3aS,4S,5R,7aS)-5-Hydroxy-7a-methyl-1-oxooctahydro-1H-inden-4-yl]-3-oxopropanoyl-CoA + CoA <=> (3aS,4S,5R,7aS)-5-Hydroxy-7a-methyl-1-oxooctahydro-1H-indene-4-carboxyl-CoA + Acetyl-CoA (R13479, EC 2.3.1.16). Catalysed by acetyl-CoA acyltransferase: MUU74_14205.
* 9-Carboxy-6-methyl-3,7-dioxononanoyl-CoA <=> 7-Carboxy-4-methyl-5-oxoheptanoyl-CoA. 9-Carboxy-6-methyl-3,7-dioxononanoyl-CoA + CoA <=> 7-Carboxy-4-methyl-5-oxoheptanoyl-CoA + Acetyl-CoA (R13483, EC 2.3.1.16). Catalysed by acetyl-CoA acyltransferase: MUU74_14205.

Modules complete in this genome
* Pentose phosphate pathway, non-oxidative phase, fructose-6P => ribose-5P (M00007)
* CAM (Crassulacean acid metabolism), dark (M00168)

Related pathways
* Glycolysis / Gluconeogenesis; Citrate cycle (TCA cycle); Pentose phosphate pathway; Fructose and mannose metabolism; Ascorbate and aldarate metabolism; Purine metabolism; Glycine, serine and threonine metabolism; Lysine biosynthesis; Lysine degradation; Tyrosine metabolism; Phenylalanine metabolism; Benzoate degradation; Pyruvate metabolism; Chloroalkane and chloroalkene degradation; Glyoxylate and dicarboxylate metabolism; Styrene degradation; Methane metabolism; Vitamin B6 metabolism; Nicotinate and nicotinamide metabolism; Pinene, camphor and geraniol degradation; Nitrogen metabolism; Sulfur metabolism
